One subsystem of Path2Models BMID000000140977, a genome-scale metabolic model of Mycobacterium avium (strain 104): 4 reactions and 7 genes.
The model assigns no subsystems; reactions are grouped by the KEGG pathway of their KEGG reaction, so a group may be only a fragment of its pathway. Arrows are two-way because the pipeline did not curate directions.

- chorismate(2-) <=> isochorismate(2-) in the intracellular. chorismate hydroxymutase (EC 5.4.4.2, 5.4.99.6), encoded by MAV_4163 or MAV_1792 or MetaCyc_GH3Y_4163_MONOMER.
- pyruvate + salicylate <=> isochorismate(2-) in the intracellular. isochorismate pyruvate-lyase (salicylate-forming) (EC 4.2.99.21), encoded by MAV_1792.
- H2O + isochorismate(2-) <=> 2,3-dihydroxy-2,3-dihydrobenzoate + pyruvate in the intracellular. Isochorismate pyruvate-hydrolase (EC 3.3.2.1), encoded by MetaCyc_GH3Y_1602_MONOMER or MetaCyc_GH3Y_1736_MONOMER or MetaCyc_GH3Y_2472_MONOMER or MetaCyc_GH3Y_5193_MONOMER.
- H(+) + NADH(2-) + 2,3-dihydroxybenzoate <=> 2,3-dihydroxy-2,3-dihydrobenzoate + NAD(+) in the intracellular. 2,3-dihydro-2,3-dihydroxybenzoate:NAD+ oxidoreductase (EC 1.3.1.28), no gene assigned.

Subsystem: Biosynthesis of siderophore group nonribosomal peptides